AGORA2 Bradyrhizobium japonicum USDA 6: CoA synthesis
Organism: Bradyrhizobium japonicum USDA 6
12 reactions and 19 genes.

1. acyl-carrier protein synthase (ACPS1), EC 2.7.8.7
   apoprotein + CoA → acyl carrier protein + H+ + adenosine 3,5-bismonophosphate(4-)  (cytosol)
   Genes: g.23376.CDS.4497 or g.23376.CDS.7895

2. ATP:Pantothenate 4-Phosphotransferase (r0578), EC 2.7.1.33
   ATP + pantetheine ⇌ ADP + H+ + Pantetheine 4-phosphate  (cytosol)
   Genes: 1037409.3.631_8.peg

3. Phosphopantetheine Adenylyltransferase (Ec 2.7.7.3) (PTPAT)
   ATP + H+ + Pantetheine 4-phosphate → Dephospho-CoA + Diphosphate  (cytosol)
   Genes: 1037409.3.5067_15.peg

4. Dephospho Coenzyme A Kinase (DPCOAK), EC 2.7.1.24
   ATP + Dephospho-CoA → ADP + CoA + H+  (cytosol)
   Genes: 1037409.3.614_12.peg

5. 2 dehydropantoate formaldehyde lyase 3 methyl 2 oxobutanoate forming (2DHPL)
   2-Dehydropantoate ⇌ 3-methyl-2-oxobutanoate + formaldehyde  (cytosol)
   Genes: g.23376.CDS.495

6. 3-methyl-2-oxobutanoate hydroxymethyltransferase (MOHMT), EC 2.1.2.11
   3-methyl-2-oxobutanoate + H2O + 5,10-Methylenetetrahydrofolate → 2-Dehydropantoate + 5,6,7,8-Tetrahydrofolate  (cytosol)
   Genes: 1037409.3.5610.peg or 1037409.3.7819.peg

7. 2-dehydropantoate 2-reductase (DPR), EC 1.1.1.169
   2-Dehydropantoate + H+ + NADPH → NADP+ + (R)-Pantoate  (cytosol)
   Genes: 1037409.3.117.peg or 1037409.3.135.peg or 1037409.3.5124.peg or 1037409.3.563.peg or 1037409.3.6657.peg

8. pantothenate synthase (PANTS), EC 6.3.2.1
   beta-alanine + ATP + (R)-Pantoate → AMP + H+ + (R)-Pantothenate + Diphosphate  (cytosol)
   Genes: 1037409.3.4583.peg or 1037409.3.7818.peg or 1037409.3.7981.peg or 1037409.3.8168.peg

9. Pantothenate Kinase (PNTK), EC 2.7.1.33
   ATP + (R)-Pantothenate → D-4-Phosphopantothenate + ADP + H+  (cytosol)
   Genes: 1037409.3.631_8.peg

10. Phosphopantothenate-Cysteine Ligase (PPNCL3), EC 6.3.2.-, 6.3.2.5
   D-4-Phosphopantothenate + ATP + L-cysteine → N-((R)-4-Phosphopantothenoyl)-L-cysteine + AMP + H+ + Diphosphate  (cytosol)
   Genes: 1037409.3.peg.771

11. Phosphopantothenoylcysteine Decarboxylase (PPCDC), EC 4.1.1.36
   N-((R)-4-Phosphopantothenoyl)-L-cysteine + H+ → CO2 + Pantetheine 4-phosphate  (cytosol)
   Genes: 1037409.3.771.peg

12. (R)-4-Phosphopantothenate:L-Cysteine Ligase Ec:6.3.2.5 (r0671)
   D-4-Phosphopantothenate + CTP + L-cysteine → N-((R)-4-Phosphopantothenoyl)-L-cysteine + CMP + H+ + Diphosphate  (cytosol)
   Genes: 1037409.3.771.peg

Genes: g.23376.CDS.495, g.23376.CDS.4497, g.23376.CDS.7895, 1037409.3.614_12.peg, 1037409.3.117.peg, 1037409.3.135.peg, 1037409.3.5124.peg, 1037409.3.563.peg, 1037409.3.6657.peg, 1037409.3.5610.peg, 1037409.3.7819.peg, 1037409.3.4583.peg, 1037409.3.7818.peg, 1037409.3.7981.peg, 1037409.3.8168.peg, 1037409.3.631_8.peg, 1037409.3.771.peg, 1037409.3.peg.771, 1037409.3.5067_15.peg